# Cardiolipin Biosynthesis CL(20:5(5Z,8Z,11Z,14Z,17Z)/18:1(9Z)/18:1(9Z)/18:4(6Z,9Z,12Z,15Z)) (SMP0321459)

Organism: Mus musculus
Category: Metabolite Pathway / Metabolic

## Summary
Cardiolipin (CL) is an important component of the inner mitochondrial membrane where it constitutes about 20% of the total lipid composition. It is essential for the optimal function of numerous enzymes that are involved in mitochondrial energy metabolism (Wikipedia). Cardiolipin biosynthesis occurs mainly in the mitochondria, but there also exists an alternative synthesis route for CDP-diacylglycerol that takes place in the endoplasmic reticulum. This second route may supplement this pathway. All membrane-localized enzymes are coloured dark green in the image. First, dihydroxyacetone phosphate (or glycerone phosphate) from glycolysis is used by the cytosolic enzyme glycerol-3-phosphate dehydrogenase [NAD(+)] to synthesize sn-glycerol 3-phosphate. Second, the mitochondrial outer membrane enzyme glycerol-3-phosphate acyltransferase esterifies an acyl-group to the sn-1 position of sn-glycerol 3-phosphate to form 1-acyl-sn-glycerol 3-phosphate (lysophosphatidic acid or LPA). Third, the enzyme 1-acyl-sn-glycerol-3-phosphate acyltransferase converts LPA into phosphatidic acid (PA or 1,2-diacyl-sn-glycerol 3-phosphate) by esterifying an acyl-group to the sn-2 position of the glycerol backbone. PA is then transferred to the inner mitochondrial membrane to continue cardiolipin synthesis. Fourth, magnesium-dependent phosphatidate cytidylyltransferase catalyzes the conversion of PA into CDP-diacylglycerol. Fifth, CDP-diacylglycerol--glycerol-3-phosphate 3-phosphatidyltransferase synthesizes phosphatidylglycerophosphate (PGP). Sixth, phosphatidylglycerophosphatase and protein-tyrosine phosphatase dephosphorylates PGP to form phosphatidylglycerol (PG). Last, cardiolipin synthase catalyzes the synthesis of cardiolipin by transferring a phosphatidyl group from a second CDP-diacylglycerol to PG. It requires a divalent metal cation cofactor.

## References
PMID 3027100, PMID 3755721, PMID 3015943, PMID 1721057, PMID 16682971, PMID 16141072